Cardiolipin Biosynthesis CL(18:0/18:2(9Z,12Z)/22:5(4Z,7Z,10Z,13Z,16Z)/20:2(11Z,14Z)) (SMP0650675)

Organism: Rattus norvegicus
Category: Metabolite Pathway / Metabolic
Propagated by homology from SMP02

Summary:
Cardiolipin (CL) is an important component of the inner mitochondrial membrane where it constitutes about 20% of the total lipid composition. It is essential for the optimal function of numerous enzymes that are involved in mitochondrial energy metabolism (Wikipedia). Cardiolipin biosynthesis occurs mainly in the mitochondria, but there also exists an alternative synthesis route for CDP-diacylglycerol that takes place in the endoplasmic reticulum. This second route may supplement this pathway. All membrane-localized enzymes are coloured dark green in the image. First, dihydroxyacetone phosphate (or glycerone phosphate) from glycolysis is used by the cytosolic enzyme glycerol-3-phosphate dehydrogenase [NAD(+)] to synthesize sn-glycerol 3-phosphate. Second, the mitochondrial outer membrane enzyme glycerol-3-phosphate acyltransferase esterifies an acyl-group to the sn-1 position of sn-glycerol 3-phosphate to form 1-acyl-sn-glycerol 3-phosphate (lysophosphatidic acid or LPA). Third, the enzyme 1-acyl-sn-glycerol-3-phosphate acyltransferase converts LPA into phosphatidic acid (PA or 1,2-diacyl-sn-glycerol 3-phosphate) by esterifying an acyl-group to the sn-2 position of the glycerol backbone. PA is then transferred to the inner mitochondrial membrane to continue cardiolipin synthesis. Fourth, magnesium-dependent phosphatidate cytidylyltransferase catalyzes the conversion of PA into CDP-diacylglycerol. Fifth, CDP-diacylglycerol--glycerol-3-phosphate 3-phosphatidyltransferase synthesizes phosphatidylglycerophosphate (PGP). Sixth, phosphatidylglycerophosphatase and protein-tyrosine phosphatase dephosphorylates PGP to form phosphatidylglycerol (PG). Last, cardiolipin synthase catalyzes the synthesis of cardiolipin by transferring a phosphatidyl group from a second CDP-diacylglycerol to PG. It requires a divalent metal cation cofactor.

References:
PMID 15057822, PMID 22673903, PMID 15489334, PMID 15632090